NausubeliERTm6 (maureencarey/paradigm): Fatty acid activation
Organism: an organism or community that the file does not name
8 reactions and 1 gene.
The model file names no subsystems; reactions are grouped by the subsystem or pathway that their identifiers have in BiGG, VMH, KEGG or MetaCyc, so a group may be only a fragment of its pathway.

1. Fatty acid  CoA ligase  octadecanoate, EC 6.2.1.3
   ATP + CoA + Octadecanoate (n-C18:0) → AMP + Diphosphate + Stearoyl-CoA (n-C18:0CoA)  (cytosol)
   Genes: NESG_01649-t26_1-p1
   Rhea 33618, 33615; MetaNetX MNXR99164

2. Linoleic acid:CoA ligase (AMP-forming), EC 6.2.1.3
   ATP + CoA + Linoleic acid (all cis C18:2) n-6 → AMP + Linoleic coenzyme A + Diphosphate  (cytosol)
   Genes: NESG_01649-t26_1-p1
   Rhea 33652, 33654; MetaNetX MNXR99175

3. Fatty-acid--CoA ligase (octanoate), EC 6.2.1.3
   ATP + CoA + Octanoate (n-C8:0) → AMP + Octanoyl-CoA (n-C8:0CoA) + Diphosphate  (cytosol)
   Genes: NESG_01649-t26_1-p1
   Rhea 33632, 33631; MetaNetX MNXR99205

4. Fatty acid  CoA ligase  hexadecenoate
   ATP + CoA + Hexadecenoate (n-C16:1) → AMP + Hexadecenoyl-CoA (n-C16:1CoA) + Diphosphate  (cytosol)
   Genes: NESG_01649-t26_1-p1
   MetaNetX MNXR99156

5. Gamma-Linolenic acid:CoA ligase (AMP-forming)
   ATP + CoA + Gamma-linolenic acid → AMP + Gamma-linolenoyl-CoA + Diphosphate  (cytosol)
   Genes: NESG_01649-t26_1-p1
   MetaNetX MNXR99177

6. Fatty acid  CoA ligase  hexadecanoate, EC 6.2.1.3
   ATP + CoA + Hexadecanoate (n-C16:0) → AMP + Palmitoyl-CoA (n-C16:0CoA) + Diphosphate  (cytosol)
   Genes: NESG_01649-t26_1-p1
   Rhea 30752, 30751; KEGG R01280; MetaNetX MNXR99153

7. Fatty acid  CoA ligase  octadecenoate
   ATP + CoA + Octadecenoate (n-C18:1) → AMP + Octadecenoyl-CoA (n-C18:1CoA) + Diphosphate  (cytosol)
   Genes: NESG_01649-t26_1-p1
   MetaNetX MNXR99168

8. Alpha-Linolenic acid:CoA ligase (AMP-forming), EC 6.2.1.3
   ATP + CoA + Alpha-Linolenic acid, C18:3, n-3 → AMP + Alpha-Linolenoyl-CoA + Diphosphate  (cytosol)
   Genes: NESG_01649-t26_1-p1
   Rhea 44938, 44937; MetaNetX MNXR99178